Organism: Saccharomyces cerevisiae
Category: Metabolite Pathway / Metabolic

Description:
The biosynthesis of cardiolipin (CL) begins in the endoplasmic reticulum. Glycerone phosphate interacts with an NADPH resulting in the release of NADP and glycerol 3-phosphate. Glycerol 3-phosphate reacts with glycerol-3-phosphate O-acyltransferase resulting in the release of 1-acyl-sn-glycerol 3-phosphate (lysophosphatidic acid or LysoPA). The resulting compound reacts with an acyl-CoA via lysophosphatidate acyltransferase, resulting in the release of a phosphatidic acid (PA or 1,2-diacyl-sn-glycerol 3-phosphate). Phosphatidic acid is transported to the mitochondrial outer membrane. Once in, it gets transported into the mitochondrial inner membrane. The phosphatidic acid reacts with cytidine triphosphate through a phosphatidate cytidyltransferase resulting in the release of a CDP-diacylglycerol (CDP-DG). The resulting compound reacts with a glycerol 3-phosphate through a CDP-diacylglycerol-glycerol-3-phosphate 3-phosphatidyltransferase resulting in the release of cytidine monophosphate and phosphatidylglycerophosphate (PGP). PGP reacts with phosphatidylglycerophosphatase GEP4 resulting in the release of phosphatidylglycerol (PG). PG reacts with a CDP-DG through a cardiolipin synthase resulting in the release of CL and cytidine monophosphate. Cardiolipin remodelling begins with the removal of an acyl chain to form 1-monolysocardiolipin (1-MLCL) via the lipase Cld1p. This is followed by the enzyme Taz1p transferring an acyl chain from a phospholipid (e.g. phosphatidylcholine) to reform cardiolipin.

Proteins:
Glycerol-3-phosphate O-acyltransferase 2 (GPT2, P36148); Glycerol-3-phosphate O-acyltransferase 1 (SCT1, P32784); acyl-CoA:lyso-phospholipid acyltransferase (ALE1, Q08548); Probable 1-acyl-sn-glycerol-3-phosphate acyltransferase (SLC1, P33333); Lipase 4 (TGL4, P36165); Lysophosphatidic acid:oleoyl-CoA acyltransferase 1 (LOA1, Q06508); Lipase 5 (TGL5, Q12043); CDP-diacylglycerol--glycerol-3-phosphate 3-phosphatidyltransferase (PGS1, P25578); Phosphatidate cytidylyltransferase, mitochondrial (TAM41, P53230); Phosphatidylglycerophosphatase GEP4, mitochondrial (GEP4, P38812); Protein UPS1, mitochondrial (UPS1, Q05776); Mitochondrial distribution and morphology protein 34 (MDM34, P53083); Phosphatidate cytidylyltransferase (CDS1, P38221); Mitochondrial distribution and morphology protein 35 (MDM35, O60200); Maintenance of mitochondrial morphology protein 1 (MMM1, P41800); Mitochondrial distribution and morphology protein 10 (MDM10, P18409); Mitochondrial distribution and morphology protein 12 (MDM12, Q92328); Cardiolipin synthase (CMP-forming) (CRD1, Q07560); lipase Cldp1 (CENPK1137D_3078, N1P9W4); transacylase Taz1p (CENPK1137D_1833, N1NWI7)

Metabolites:
(2E)-Hexadecenoyl-CoA; 1-MLCL(0:0/16:0/16:0/16:0); 1-palmitoylglycerol 3-phosphate; 2-MLCL(16:0/16:0/16:0/0:0); CDP-DG(14:1(11Z)/14:1(11Z)); CDP-DG(18:1(9Z)/24:1(11Z)); CL(14:1(11Z)/14:1(11Z)/18:1(9Z)/24:1(11Z)); Coenzyme A; Cytidine monophosphate; Cytidine triphosphate; Glycerol 3-phosphate; Glycerone phosphate; Hydrogen Ion; NADP; NADPH; PA(14:1(11Z)/14:1(11Z)); PG(16:0/16:0); PGP(16:0/16:0); Palmityl-CoA; Phosphate; Pyrophosphate; Water

Reactions and transport:
1. Hydrogen Ion + Glycerone phosphate + NADPH => NADP + Glycerol 3-phosphate
2. (2E)-Hexadecenoyl-CoA + Glycerol 3-phosphate => Coenzyme A + 1-palmitoylglycerol 3-phosphate; catalysed by Glycerol-3-phosphate O-acyltransferase (GPT2, SCT1)
3. Palmityl-CoA + 1-palmitoylglycerol 3-phosphate => Coenzyme A + PA(14:1(11Z)/14:1(11Z)); catalysed by oleoyl-CoA: lysophosphatidate acyltransferase (LOA1, ALE1, TGL4, SLC1, TGL5)
4. Transport: PA(14:1(11Z)/14:1(11Z)) [Mitochondrial Outer Membrane] => PA(14:1(11Z)/14:1(11Z)) [Inner Membrane]; transporter: Ups1/Mdm35p heterodimer (UPS1, MDM35)
5. Transport: PA(14:1(11Z)/14:1(11Z)) [Endoplasmic Reticulum] => PA(14:1(11Z)/14:1(11Z)) [Mitochondrial Outer Membrane]; transporter: ERMES COMPLEX (MMM1, MDM12, MDM10, MDM34)
6. Cytidine triphosphate + PA(14:1(11Z)/14:1(11Z)) + Hydrogen Ion => Pyrophosphate + CDP-DG(14:1(11Z)/14:1(11Z)); catalysed by Phosphatidate cytidylyltransferase (CDS1, TAM41); EC 2.7.7.41
7. CDP-DG(14:1(11Z)/14:1(11Z)) + Glycerol 3-phosphate => Cytidine monophosphate + PGP(16:0/16:0) + Hydrogen Ion; catalysed by CDP-diacylglycerol--glycerol-3-phosphate 3-phosphatidyltransferase (PGS1); EC 2.7.8.5
8. Water + PGP(16:0/16:0) => PG(16:0/16:0) + Phosphate; catalysed by Phosphatidylglycerophosphatase GEP4, mitochondrial (GEP4); EC 3.1.3.27
9. PG(16:0/16:0) + CDP-DG(18:1(9Z)/24:1(11Z)) => Cytidine monophosphate + CL(14:1(11Z)/14:1(11Z)/18:1(9Z)/24:1(11Z)) + Hydrogen Ion; catalysed by Cardiolipin synthase (CMP-forming) (CRD1); EC 2.7.8.41
10. CL(14:1(11Z)/14:1(11Z)/18:1(9Z)/24:1(11Z)) => CL(14:1(11Z)/14:1(11Z)/18:1(9Z)/24:1(11Z)) (the change is not specified)
11. CL(14:1(11Z)/14:1(11Z)/18:1(9Z)/24:1(11Z)) => 1-MLCL(0:0/16:0/16:0/16:0); catalysed by lipase Cldp1 (CENPK1137D_3078)
12. 1-MLCL(0:0/16:0/16:0/16:0) => 2-MLCL(16:0/16:0/16:0/0:0)
13. 2-MLCL(16:0/16:0/16:0/0:0) => 2-MLCL(16:0/16:0/16:0/0:0) (the change is not specified)
14. 2-MLCL(16:0/16:0/16:0/0:0) => CL(14:1(11Z)/14:1(11Z)/18:1(9Z)/24:1(11Z)); catalysed by transacylase Taz1p (CENPK1137D_1833)

References:
PMID 8196651, PMID 7961476, PMID 15210723, PMID 7476212, PMID 8789261, PMID 9169874, PMID 11544256, PMID 8196765, PMID 24374639, PMID 7608137, PMID 1332308, PMID 8972579, PMID 8203164

Pathway: Cardiolipin Biosynthesis CL(14:1(11Z)/14:1(11Z)/18:1(9Z)/24:1(11Z)) (SMP0008619, PW009477)